Path2Models BMID000000141734: Benzoxazinoid biosynthesis
Organism: Odoribacter splanchnicus (strain ATCC 29572 / DSM 20712 / JCM 15291 / NCTC 10825 / 1651/6)
1 reaction and 4 genes.
The model assigns no subsystems; reactions are grouped by the KEGG pathway of their KEGG reaction, so a group may be only a fragment of its pathway. Arrows are two-way because the pipeline did not curate directions.

1. (1S,2R)-1-C-(indol-3-yl)glycerol 3-phosphate D-glyceraldehyde-3-phosphate-lyase (MNXR5141_i), EC 4.1.2.8, 4.2.1.20
   indole + D-glyceraldehyde 3-phosphate <-> (1S,2R)-1-C-(indol-3-yl)glycerol 3-phosphate(2-)  (intracellular)
   Genes: Odosp_0788 or MetaCyc_GI68_793_MONOMER or MetaCyc_GI68_838_MONOMER or MetaCyc_GI68_3303_MONOMER